Peptidoglycan biosynthesis in [Faecalibacterium] sp. CAG:1138 (metagenomic species pangenome msp_1164)
Subsystem of Gut microbiome atlas model msp_1164, a genome-scale metabolic model of [Faecalibacterium] sp. CAG:1138 (metagenomic species pangenome msp_1164). It holds 8 reactions.
The model file names no subsystems; reactions are grouped by the subsystem or pathway that their identifiers have in BiGG, VMH, KEGG or MetaCyc, so a group may be only a fragment of its pathway.

reaction | equation | compartment | EC | gene rule | PMID
rxn03140: UDP-N-acetylmuramoyl-L-alanyl-D-glutamyl-L-lysine:alanyl-D-alanine | ATP + Ala-Ala + UDP-N-acetylmuramoyl-L-alanyl-D-glutamyl-L-lysine → ADP + Phosphate + H+ + UDP-N-acetylmuramoyl-L-alanyl-D-glutamyl-L-lysyl-D-alanyl-D-alanine | cytosol | 6.3.2.10 | - | -
rxn03141: UDP-N-acetylmuramoyl-L-alanyl-D-glutamyl-L-lysine:alanyl-D-alanine | ATP + Ala-Ala + UDP-N-acetylmuramoyl-L-alanyl-gamma-D-glutamyl-L-lysine → ADP + Phosphate + H+ + UDPMurAc(oyl-L-Ala-D-gamma-Glu-L-Lys-D-Ala-D-Ala) | cytosol | 6.3.2.10 | - | -
rxn03903: UDPMurAc(oyl-L-Ala-D-gamma-Glu-L-Lys-D-Ala-D-Ala):undecaprenyl- | Undecaprenylphosphate + UDPMurAc(oyl-L-Ala-D-gamma-Glu-L-Lys-D-Ala-D-Ala) ⇌ UMP + MurAc(oyl-L-Ala-D-gamma-Glu-L-Lys-D-Ala-D-Ala)-diphospho- undecaprenol | cytosol | 2.7.8.13 | - | -
rxn03904: UDPMurAc(oyl-L-Ala-D-gamma-Glu-L-Lys-D-Ala-D-Ala):undecaprenyl- | Undecaprenylphosphate + UDP-N-acetylmuramoyl-L-alanyl-D-glutamyl-6-carboxy-L-lysyl-D-alanyl- D-alanine ⇌ UMP + Undecaprenyl-diphospho-N-acetylmuramoyl-L-alanyl-D-glutamyl-meso-2-6-diaminopimeloyl-D-alanyl-D-alanine | cytosol | 2.7.8.13 | - | -
rxn03408: UDP-N-acetylglucosamine-N-acetylmuramyl-(pentapeptide)pyrophosphoryl-undecaprenol N-acetylglucosamine transferase | UDP-N-acetylglucosamine + Undecaprenyl-diphospho-N-acetylmuramoyl-L-alanyl-D-glutamyl-meso-2-6-diaminopimeloyl-D-alanyl-D-alanine ⇌ UDP + Undecaprenyl-diphospho-N-acetylmuramoyl--N-acetylglucosamine-L-ala-D-glu-meso-2-6-diaminopimeloyl-D-ala-D-ala | cytosol | 2.4.1.227 | - | -
rxn03933: UDP-N-acetylglucosamine-N-acetylmuramyl-(pentapeptide)pyrophosphoryl-undecaprenol N-acetylglucosamine transferase | UDP-N-acetylglucosamine + MurAc(oyl-L-Ala-D-gamma-Glu-L-Lys-D-Ala-D-Ala)-diphospho- undecaprenol ⇌ UDP + Undecaprenyl-diphospho-N-acetylmuramoyl-(N-acetylglucosamine)-L-alanyl-gamma-D-glutamyl-L-lysyl-D-alanyl-D-alanine | cytosol | 2.4.1.227 | - | -
rxn03407: Undecaprenyl-diphospho-N-acetylmuramoyl-(N-acetylglucosamine)- | ATP + NH3 + Undecaprenyl-diphospho-N-acetylmuramoyl-(N-acetylglucosamine)-L-alanyl-gamma-D-glutamyl-L-lysyl-D-alanyl-D-alanine → ADP + Phosphate + H+ + Undecaprenyl-diphospho-N-acetylmuramoyl-(N-acetylglucosamine)-L-alanyl-D-isoglutaminyl-L-lysyl-D-alanyl-D-alanine | cytosol | 6.3.1.2 | - | -
rxn03901: Undecaprenyl-diphosphate phosphohydrolase | H2O + Bactoprenyl diphosphate → Phosphate + H+ + Undecaprenylphosphate | cytosol | 3.6.1.27 | - | -